AGORA2 Escherichia coli SE11: Glycerophospholipid metabolism (part 2 of 2)
Organism: Escherichia coli SE11
232 reactions and 30 genes.

113. glycerol-3-phosphate dehydrogenase (menaquinone-8) (G3PD6), EC 1.1.99.5
   Glycerol 3-phosphate + Menaquinone 8 => Dihydroxyacetone phosphate + Menaquinol 8  (cytosol)
   Genes: (6666666.59080.peg.2694 and 6666666.59080.peg.2693) or 6666666.59080.peg.3913
   MetaNetX MNXR26706

114. glycerol-3-phosphate dehydrogenase (demethylmenaquinone-8) (G3PD7), EC 1.1.99.5
   2-Demethylmenaquinone 8 + Glycerol 3-phosphate => 2-Demethylmenaquinol 8 + Dihydroxyacetone phosphate  (cytosol)
   Genes: (6666666.59080.peg.2694 and 6666666.59080.peg.2693) or 6666666.59080.peg.3913
   MetaNetX MNXR69075

115. glycerol 3 phosphate dehydrogenase FAD irreversible (G3PD8i)
   FAD + Glycerol 3-phosphate => Dihydroxyacetone phosphate + FADH2  (cytosol)
   Genes: 6666666.59080.peg.2693 or 6666666.59080.peg.3913 or 6666666.59080.peg.2694

116. Phosphatidylglycerol synthase (n-C12:0) (PGSA120), EC 2.7.8.5
   CDP-1,2-didodecanoylglycerol + Glycerol 3-phosphate => CMP + H+ + Phosphatidylglycerophosphate (didodecanoyl, n-C12:0)  (cytosol)
   Genes: 6666666.59080.peg.1644 or 6666666.59080.peg.2323
   MetaNetX MNXR69692

117. phosphatidylglycerol phosphate phosphatase (n-C14:0) (PGPP120), EC 3.1.3.27
   H2O + Phosphatidylglycerophosphate (didodecanoyl, n-C12:0) => Phosphatidylglycerol (didodecanoyl, n-C12:0) + phosphate  (cytosol)
   Genes: 6666666.59080.peg.1478 or 6666666.59080.peg.575
   MetaNetX MNXR69680

118. Phospholipase A1 (phosphatidylglycerol, n-C12:0) (PLIPA1G120), EC 3.1.1.32
   H2O + Phosphatidylglycerol (didodecanoyl, n-C12:0) => 2-Acyl-sn-glycero-3-phosphoglycerol (n-C12:0) + laurate + H+  (cytosol)
   Genes: 6666666.59080.peg.4334
   MetaNetX MNXR94249

119. Lysophospholipase L2 (2-acylglycerophosphoglycerol, n-C12:0) (LPLIPAL2G120), EC 3.1.1.5
   2-Acyl-sn-glycero-3-phosphoglycerol (n-C12:0) + H2O => laurate + Glycerophosphoglycerol + H+  (cytosol)
   Genes: 6666666.59080.peg.4338
   MetaNetX MNXR94221

120. Glycerophosphodiester phosphodiesterase (Glycerophosphoglycerol) (GPDDA4), EC 3.1.4.46
   Glycerophosphoglycerol + H2O => Glycerol 3-phosphate + Glycerol + H+  (cytosol)
   Genes: 6666666.59080.peg.2690 or 6666666.59080.peg.3937
   MetaNetX MNXR69183

121. Phosphatidylglycerol synthase (n-C14:0) (PGSA140), EC 2.7.8.5
   CDP-1,2-ditetradecanoylglycerol + Glycerol 3-phosphate => CMP + H+ + Phosphatidylglycerophosphate (ditetradecanoyl, n-C14:0)  (cytosol)
   Genes: 6666666.59080.peg.1644 or 6666666.59080.peg.2323
   MetaNetX MNXR69693

122. phosphatidylglycerol phosphate phosphatase (n-C14:0) (PGPP140), EC 3.1.3.27
   H2O + Phosphatidylglycerophosphate (ditetradecanoyl, n-C14:0) => Phosphatidylglycerol (ditetradecanoyl, n-C14:0) + phosphate  (cytosol)
   Genes: 6666666.59080.peg.1478 or 6666666.59080.peg.575
   MetaNetX MNXR94243

123. Phospholipase A1 (phosphatidylglycerol, n-C14:0) (PLIPA1G140), EC 3.1.1.32
   H2O + Phosphatidylglycerol (ditetradecanoyl, n-C14:0) => 2-Acyl-sn-glycero-3-phosphoglycerol (n-C14:0) + H+ + tetradecanoate (n-C14:0)  (cytosol)
   Genes: 6666666.59080.peg.4334
   MetaNetX MNXR94250

124. Lysophospholipase L2 (2-acylglycerophosphoglycerol, n-C14:0) (LPLIPAL2G140), EC 3.1.1.5
   2-Acyl-sn-glycero-3-phosphoglycerol (n-C14:0) + H2O => Glycerophosphoglycerol + H+ + tetradecanoate (n-C14:0)  (cytosol)
   Genes: 6666666.59080.peg.4338
   MetaNetX MNXR94222

125. Phospholipase A2 (phosphatidylglycerol, n-C14:0) (PLIPA2G140), EC 3.1.1.4
   H2O + Phosphatidylglycerol (ditetradecanoyl, n-C14:0) => 1-Acyl-sn-glycero-3-phosphoglycerol (n-C14:0) + H+ + tetradecanoate (n-C14:0)  (cytosol)
   Genes: 6666666.59080.peg.4334
   MetaNetX MNXR94261

126. Lysophospholipase L1 (2-acylglycerophosphoglycerol, n-C14:0) (LPLIPAL1G140), EC 3.1.1.5
   1-Acyl-sn-glycero-3-phosphoglycerol (n-C14:0) + H2O => Glycerophosphoglycerol + H+ + tetradecanoate (n-C14:0)  (cytosol)
   Genes: 6666666.59080.peg.4338
   MetaNetX MNXR94198

127. Phosphatidylglycerol synthase (n-C14:1) (PGSA141), EC 2.7.8.5
   CDP-1,2-ditetradec-7-enoylglycerol + Glycerol 3-phosphate => CMP + H+ + Phosphatidylglycerophosphate (ditetradec-7-enoyl, n-C14:1)  (cytosol)
   Genes: 6666666.59080.peg.1644 or 6666666.59080.peg.2323
   MetaNetX MNXR69694

128. phosphatidylglycerol phosphate phosphatase (n-C14:1) (PGPP141), EC 3.1.3.27
   H2O + Phosphatidylglycerophosphate (ditetradec-7-enoyl, n-C14:1) => Phosphatidylglycerol (ditetradec-7-enoyl, n-C14:1) + phosphate  (cytosol)
   Genes: 6666666.59080.peg.1478 or 6666666.59080.peg.575
   MetaNetX MNXR94244

129. Phospholipase A1 (phosphatidylglycerol, n-C14:1) (PLIPA1G141), EC 3.1.1.32
   H2O + Phosphatidylglycerol (ditetradec-7-enoyl, n-C14:1) => 2-Acyl-sn-glycero-3-phosphoglycerol (n-C14:1) + H+ + tetradecenoate (n-C14:1)  (cytosol)
   Genes: 6666666.59080.peg.4334
   MetaNetX MNXR94251

130. Lysophospholipase L2 (2-acylglycerophosphoglycerol, n-C14:1) (LPLIPAL2G141), EC 3.1.1.5
   2-Acyl-sn-glycero-3-phosphoglycerol (n-C14:1) + H2O => Glycerophosphoglycerol + H+ + tetradecenoate (n-C14:1)  (cytosol)
   Genes: 6666666.59080.peg.4338
   MetaNetX MNXR94223

131. Phospholipase A2 (phosphatidylglycerol, n-C14:1) (PLIPA2G141), EC 3.1.1.4
   H2O + Phosphatidylglycerol (ditetradec-7-enoyl, n-C14:1) => 1-Acyl-sn-glycero-3-phosphoglycerol (n-C14:1) + H+ + tetradecenoate (n-C14:1)  (cytosol)
   Genes: 6666666.59080.peg.4334
   MetaNetX MNXR94262

132. Lysophospholipase L1 (2-acylglycerophosphoglycerol, n-C14:1) (LPLIPAL1G141), EC 3.1.1.5
   1-Acyl-sn-glycero-3-phosphoglycerol (n-C14:1) + H2O => Glycerophosphoglycerol + H+ + tetradecenoate (n-C14:1)  (cytosol)
   Genes: 6666666.59080.peg.4338
   MetaNetX MNXR94199

133. Phosphatidylglycerol synthase (n-C16:0) (PGSA160), EC 2.7.8.5
   CDP-1,2-dihexadecanoylglycerol + Glycerol 3-phosphate => CMP + H+ + Phosphatidylglycerophosphate (dihexadecanoyl, n-C16:0)  (cytosol)
   Genes: 6666666.59080.peg.1644 or 6666666.59080.peg.2323
   MetaNetX MNXR69695

134. phosphatidylglycerol phosphate phosphatase (n-C16:0) (PGPP160), EC 3.1.3.27
   H2O + Phosphatidylglycerophosphate (dihexadecanoyl, n-C16:0) => Phosphatidylglycerol (dihexadecanoyl, n-C16:0) + phosphate  (cytosol)
   Genes: 6666666.59080.peg.1478 or 6666666.59080.peg.575
   MetaNetX MNXR69683

135. Phospholipase A1 (phosphatidylglycerol, n-C16:0) (PLIPA1G160), EC 3.1.1.32
   H2O + Phosphatidylglycerol (dihexadecanoyl, n-C16:0) => 2-Acyl-sn-glycero-3-phosphoglycerol (n-C16:0) + H+ + Hexadecanoate (n-C16:0)  (cytosol)
   Genes: 6666666.59080.peg.4334
   MetaNetX MNXR94252

136. Lysophospholipase L2 (2-acylglycerophosphoglycerol, n-C16:0) (LPLIPAL2G160), EC 3.1.1.5
   2-Acyl-sn-glycero-3-phosphoglycerol (n-C16:0) + H2O => Glycerophosphoglycerol + H+ + Hexadecanoate (n-C16:0)  (cytosol)
   Genes: 6666666.59080.peg.4338
   MetaNetX MNXR94224

137. Phospholipase A2 (phosphatidylglycerol, n-C16:0) (PLIPA2G160), EC 3.1.1.4
   H2O + Phosphatidylglycerol (dihexadecanoyl, n-C16:0) => 1-Acyl-sn-glycero-3-phosphoglycerol (n-C16:0) + H+ + Hexadecanoate (n-C16:0)  (cytosol)
   Genes: 6666666.59080.peg.4334
   MetaNetX MNXR94263

138. Lysophospholipase L1 (2-acylglycerophosphoglycerol, n-C16:0) (LPLIPAL1G160), EC 3.1.1.5
   1-Acyl-sn-glycero-3-phosphoglycerol (n-C16:0) + H2O => Glycerophosphoglycerol + H+ + Hexadecanoate (n-C16:0)  (cytosol)
   Genes: 6666666.59080.peg.4338
   MetaNetX MNXR94200

139. Phosphatidylglycerol synthase (n-C16:1) (PGSA161), EC 2.7.8.5
   CDP-1,2-dihexadec-9-enoylglycerol + Glycerol 3-phosphate => CMP + H+ + Phosphatidylglycerophosphate (dihexadec-9-enoyl, n-C16:1)  (cytosol)
   Genes: 6666666.59080.peg.1644 or 6666666.59080.peg.2323
   MetaNetX MNXR69697

140. phosphatidylglycerol phosphate phosphatase (n-C16:1) (PGPP161), EC 3.1.3.27
   H2O + Phosphatidylglycerophosphate (dihexadec-9-enoyl, n-C16:1) => Phosphatidylglycerol (dihexadec-9-enoyl, n-C16:1) + phosphate  (cytosol)
   Genes: 6666666.59080.peg.1478 or 6666666.59080.peg.575
   MetaNetX MNXR69685

141. Phospholipase A1 (phosphatidylglycerol, n-C16:1) (PLIPA1G161), EC 3.1.1.32
   H2O + Phosphatidylglycerol (dihexadec-9-enoyl, n-C16:1) => 2-Acyl-sn-glycero-3-phosphoglycerol (n-C16:1) + H+ + Hexadecenoate (n-C16:1)  (cytosol)
   Genes: 6666666.59080.peg.4334
   MetaNetX MNXR94253

142. Lysophospholipase L2 (2-acylglycerophosphoglycerol, n-C16:1) (LPLIPAL2G161), EC 3.1.1.5
   2-Acyl-sn-glycero-3-phosphoglycerol (n-C16:1) + H2O => Glycerophosphoglycerol + H+ + Hexadecenoate (n-C16:1)  (cytosol)
   Genes: 6666666.59080.peg.4338
   MetaNetX MNXR94225

143. Phospholipase A2 (phosphatidylglycerol, n-C16:1) (PLIPA2G161), EC 3.1.1.4
   H2O + Phosphatidylglycerol (dihexadec-9-enoyl, n-C16:1) => 1-Acyl-sn-glycero-3-phosphoglycerol (n-C16:1) + H+ + Hexadecenoate (n-C16:1)  (cytosol)
   Genes: 6666666.59080.peg.4334
   MetaNetX MNXR94264

144. Lysophospholipase L1 (2-acylglycerophosphoglycerol, n-C16:1) (LPLIPAL1G161), EC 3.1.1.5
   1-Acyl-sn-glycero-3-phosphoglycerol (n-C16:1) + H2O => Glycerophosphoglycerol + H+ + Hexadecenoate (n-C16:1)  (cytosol)
   Genes: 6666666.59080.peg.4338
   MetaNetX MNXR94201

145. Phosphatidylglycerol synthase (n-C18:0) (PGSA180), EC 2.7.8.5
   CDP-1,2-dioctadecanoylglycerol + Glycerol 3-phosphate => CMP + H+ + Phosphatidylglycerophosphate (dioctadecanoyl, n-C18:0)  (cytosol)
   Genes: 6666666.59080.peg.1644 or 6666666.59080.peg.2323
   MetaNetX MNXR69698

146. phosphatidylglycerol phosphate phosphatase (n-C18:0) (PGPP180), EC 3.1.3.27
   H2O + Phosphatidylglycerophosphate (dioctadecanoyl, n-C18:0) => Phosphatidylglycerol (dioctadecanoyl, n-C18:0) + phosphate  (cytosol)
   Genes: 6666666.59080.peg.1478 or 6666666.59080.peg.575
   MetaNetX MNXR69686

147. Phospholipase A1 (phosphatidylglycerol, n-C18:0) (PLIPA1G180), EC 3.1.1.32
   H2O + Phosphatidylglycerol (dioctadecanoyl, n-C18:0) => 2-Acyl-sn-glycero-3-phosphoglycerol (n-C18:0) + H+ + octadecanoate (n-C18:0)  (cytosol)
   Genes: 6666666.59080.peg.4334
   MetaNetX MNXR94254

148. Lysophospholipase L2 (2-acylglycerophosphoglycerol, n-C18:0) (LPLIPAL2G180), EC 3.1.1.5
   2-Acyl-sn-glycero-3-phosphoglycerol (n-C18:0) + H2O => Glycerophosphoglycerol + H+ + octadecanoate (n-C18:0)  (cytosol)
   Genes: 6666666.59080.peg.4338
   MetaNetX MNXR94226

149. Phospholipase A1 (phosphatidylethanolamine, n-C18:0), reversed (PLIPA1E180rev), EC 3.1.1.32
   2-Acyl-sn-glycero-3-phosphoethanolamine (n-C18:0) + H+ + octadecanoate (n-C18:0) => H2O + phosphatidylethanolamine (dioctadecanoyl, n-C18:0)  (cytosol)
   Genes: 6666666.59080.peg.4334
   MetaNetX MNXR69733

150. Phospholipase A2 (phosphatidylethanolamine, n-C18:0) (PLIPA2E180), EC 3.1.1.4
   H2O + phosphatidylethanolamine (dioctadecanoyl, n-C18:0) => 1-Acyl-sn-glycero-3-phosphoethanolamine (n-C18:0) + H+ + octadecanoate (n-C18:0)  (cytosol)
   Genes: 6666666.59080.peg.4334
   MetaNetX MNXR80405

151. Lysophospholipase L1 (2-acylglycerophosphoethanolamine, n-C18:0) (LPLIPAL1E180), EC 3.1.1.5
   1-Acyl-sn-glycero-3-phosphoethanolamine (n-C18:0) + H2O => sn-Glycero-3-phosphoethanolamine + H+ + octadecanoate (n-C18:0)  (cytosol)
   Genes: 6666666.59080.peg.4338
   MetaNetX MNXR80382

152. Glycerophosphodiester phosphodiesterase (Glycerophosphoethanolamine) (GPDDA2), EC 3.1.4.46
   sn-Glycero-3-phosphoethanolamine + H2O => Ethanolamine + Glycerol 3-phosphate + H+  (cytosol)
   Genes: 6666666.59080.peg.2690 or 6666666.59080.peg.3937
   MetaNetX MNXR2803

153. Phosphatidylglycerol synthase (n-C18:1) (PGSA181), EC 2.7.8.5
   CDP-1,2-dioctadec-11-enoylglycerol + Glycerol 3-phosphate => CMP + H+ + Phosphatidylglycerophosphate (dioctadec-11-enoyl, n-C18:1)  (cytosol)
   Genes: 6666666.59080.peg.1644 or 6666666.59080.peg.2323
   MetaNetX MNXR69699

154. phosphatidylglycerol phosphate phosphatase (n-C18:1) (PGPP181), EC 3.1.3.27
   H2O + Phosphatidylglycerophosphate (dioctadec-11-enoyl, n-C18:1) => Phosphatidylglycerol (dioctadec-11-enoyl, n-C18:1) + phosphate  (cytosol)
   Genes: 6666666.59080.peg.1478 or 6666666.59080.peg.575
   MetaNetX MNXR69687

155. Phospholipase A1 (phosphatidylglycerol, n-C18:1) (PLIPA1G181), EC 3.1.1.32
   H2O + Phosphatidylglycerol (dioctadec-11-enoyl, n-C18:1) => 2-Acyl-sn-glycero-3-phosphoglycerol (n-C18:1) + H+ + octadecenoate (n-C18:1)  (cytosol)
   Genes: 6666666.59080.peg.4334
   MetaNetX MNXR94255

156. Lysophospholipase L2 (2-acylglycerophosphoglycerol, n-C18:1) (LPLIPAL2G181), EC 3.1.1.5
   2-Acyl-sn-glycero-3-phosphoglycerol (n-C18:1) + H2O => Glycerophosphoglycerol + H+ + octadecenoate (n-C18:1)  (cytosol)
   Genes: 6666666.59080.peg.4338
   MetaNetX MNXR94227

157. Phospholipase A2 (phosphatidylglycerol, n-C18:1) (PLIPA2G181), EC 3.1.1.4
   H2O + Phosphatidylglycerol (dioctadec-11-enoyl, n-C18:1) => 1-Acyl-sn-glycero-3-phosphoglycerol (n-C18:1) + H+ + octadecenoate (n-C18:1)  (cytosol)
   Genes: 6666666.59080.peg.4334
   MetaNetX MNXR69763

158. Lysophospholipase L1 (2-acylglycerophosphoglycerol, n-C18:1) (LPLIPAL1G181), EC 3.1.1.5
   1-Acyl-sn-glycero-3-phosphoglycerol (n-C18:1) + H2O => Glycerophosphoglycerol + H+ + octadecenoate (n-C18:1)  (cytosol)
   Genes: 6666666.59080.peg.4338
   MetaNetX MNXR69346

159. Phospholipase A2 (phosphatidylglycerol, n-C18:0) (PLIPA2G180), EC 3.1.1.4
   H2O + Phosphatidylglycerol (dioctadecanoyl, n-C18:0) => 1-Acyl-sn-glycero-3-phosphoglycerol (n-C18:0) + H+ + octadecanoate (n-C18:0)  (cytosol)
   Genes: 6666666.59080.peg.4334
   MetaNetX MNXR94265

160. Lysophospholipase L1 (2-acylglycerophosphoglycerol, n-C18:0) (LPLIPAL1G180), EC 3.1.1.5
   1-Acyl-sn-glycero-3-phosphoglycerol (n-C18:0) + H2O => Glycerophosphoglycerol + H+ + octadecanoate (n-C18:0)  (cytosol)
   Genes: 6666666.59080.peg.4338
   MetaNetX MNXR94202

161. Phospholipase A2 (phosphatidylglycerol, n-C12:0) (PLIPA2G120), EC 3.1.1.4
   H2O + Phosphatidylglycerol (didodecanoyl, n-C12:0) => 1-Acyl-sn-glycero-3-phosphoglycerol (n-C12:0) + laurate + H+  (cytosol)
   Genes: 6666666.59080.peg.4334
   MetaNetX MNXR94260

162. Lysophospholipase L1 (2-acylglycerophosphoglycerol, n-C12:0) (LPLIPAL1G120), EC 3.1.1.5
   1-Acyl-sn-glycero-3-phosphoglycerol (n-C12:0) + H2O => laurate + Glycerophosphoglycerol + H+  (cytosol)
   Genes: 6666666.59080.peg.4338
   MetaNetX MNXR94197

163. anteisopentadecanoyl-CDPdiacylglycerol-serine O-phosphatidyltransferase (PSSAAI15), EC 2.7.8.8
   CDP-1,2-dianteisopentadecanoylglycerol (12-methyl-tetradecanoyl, anteiso-C15) + L-serine => CMP + H+ + Phosphatidylserine (12-methyl-tetradecanoyl, anteiso-C15)  (cytosol)
   Genes: 6666666.59080.peg.3075
   MetaNetX MNXR28687

164. anteisopentadecanoyl-phosphatidylserine decarboxylase (PSDAI15), EC 4.1.1.65
   H+ + Phosphatidylserine (12-methyl-tetradecanoyl, anteiso-C15) => CO2 + Phosphatidylethanolamine (12-methyl-tetradecanoyl, anteiso-C15)  (cytosol)
   Genes: 6666666.59080.peg.4699
   MetaNetX MNXR28693

165. Phospholipase A2 (phosphatidate, n-C18:1) (PLIPA2A181), EC 3.1.1.4
   H2O + 1,2-dioctadec-11-enoyl-sn-glycerol 3-phosphate => 1-octadec-11-enoyl-sn-glycerol 3-phosphate + H+ + octadecenoate (n-C18:1)  (cytosol)
   Genes: 6666666.59080.peg.4334
   MetaNetX MNXR69749

166. Lysophospholipase L1 (2-acylglycerophosphotidate, n-C18:1) (LPLIPAL1A181), EC 3.1.1.5
   1-octadec-11-enoyl-sn-glycerol 3-phosphate + H2O => Glycerol 3-phosphate + H+ + octadecenoate (n-C18:1)  (cytosol)
   Genes: 6666666.59080.peg.4338
   MetaNetX MNXR69337

167. Phosphatidylserine syntase (n-C18:1) (PSSA181), EC 2.7.8.8
   CDP-1,2-dioctadec-11-enoylglycerol + L-serine => CMP + H+ + phosphatidylserine (dioctadec-11-enoyl, n-C18:1)  (cytosol)
   Genes: 6666666.59080.peg.3075
   MetaNetX MNXR69818

168. Phosphatidylserine decarboxylase (n-C18:1) (PSD181), EC 4.1.1.65
   H+ + phosphatidylserine (dioctadec-11-enoyl, n-C18:1) => CO2 + phosphatidylethanolamine (dioctadec-11-enoyl, n-C18:1)  (cytosol)
   Genes: 6666666.59080.peg.4699
   MetaNetX MNXR69807

169. Phospholipase A1 (phosphatidylethanolamine, n-C18:1) (PLIPA1E181), EC 3.1.1.32
   H2O + phosphatidylethanolamine (dioctadec-11-enoyl, n-C18:1) => 2-Acyl-sn-glycero-3-phosphoethanolamine (n-C18:1) + H+ + octadecenoate (n-C18:1)  (cytosol)
   Genes: 6666666.59080.peg.4334
   MetaNetX MNXR94248

170. Lysophospholipase L2 (2-acylglycerophosphoethanolamine, n-C18:1) (LPLIPAL2E181), EC 3.1.1.5
   2-Acyl-sn-glycero-3-phosphoethanolamine (n-C18:1) + H2O => sn-Glycero-3-phosphoethanolamine + H+ + octadecenoate (n-C18:1)  (cytosol)
   Genes: 6666666.59080.peg.4338
   MetaNetX MNXR94220

171. Phospholipase A2 (phosphatidylethanolamine, n-C18:1) (PLIPA2E181), EC 3.1.1.4
   H2O + phosphatidylethanolamine (dioctadec-11-enoyl, n-C18:1) => 1-Acyl-sn-glycero-3-phosphoethanolamine (n-C18:1) + H+ + octadecenoate (n-C18:1)  (cytosol)
   Genes: 6666666.59080.peg.4334
   MetaNetX MNXR80406

172. Lysophospholipase L1 (2-acylglycerophosphoethanolamine, n-C18:1) (LPLIPAL1E181), EC 3.1.1.5
   1-Acyl-sn-glycero-3-phosphoethanolamine (n-C18:1) + H2O => sn-Glycero-3-phosphoethanolamine + H+ + octadecenoate (n-C18:1)  (cytosol)
   Genes: 6666666.59080.peg.4338
   MetaNetX MNXR80383

173. Phospholipase A2 (phosphatidate, n-C18:0) (PLIPA2A180), EC 3.1.1.4
   H2O + 1,2-dioctadecanoyl-sn-glycerol 3-phosphate => 1-octadecanoyl-sn-glycerol 3-phosphate + H+ + octadecanoate (n-C18:0)  (cytosol)
   Genes: 6666666.59080.peg.4334
   MetaNetX MNXR83924

174. 1-octadecanoyl-sn-glycerol 3-phosphate O-acyltransferase (n-C18:0) (AGPAT180), EC 2.3.1.51
   1-octadecanoyl-sn-glycerol 3-phosphate + Octadecanoyl-ACP (n-C18:0ACP) => acyl carrier protein + 1,2-dioctadecanoyl-sn-glycerol 3-phosphate  (cytosol)
   Genes: 6666666.59080.peg.3520
   MetaNetX MNXR81586

175. Lysophospholipase L1 (2-acylglycerophosphotidate, n-C18:0) (LPLIPAL1A180), EC 3.1.1.5
   1-octadecanoyl-sn-glycerol 3-phosphate + H2O => Glycerol 3-phosphate + H+ + octadecanoate (n-C18:0)  (cytosol)
   Genes: 6666666.59080.peg.4338
   MetaNetX MNXR69336

176. Phosphatidylserine syntase (n-C18:0) (PSSA180), EC 2.7.8.8
   CDP-1,2-dioctadecanoylglycerol + L-serine => CMP + H+ + phosphatidylserine (dioctadecanoyl, n-C18:0)  (cytosol)
   Genes: 6666666.59080.peg.3075
   MetaNetX MNXR69817

177. Phosphatidylserine decarboxylase (n-C18:0) (PSD180), EC 4.1.1.65
   H+ + phosphatidylserine (dioctadecanoyl, n-C18:0) => CO2 + phosphatidylethanolamine (dioctadecanoyl, n-C18:0)  (cytosol)
   Genes: 6666666.59080.peg.4699
   MetaNetX MNXR69806

178. Phospholipase A2 (phosphatidate, n-C16:1) (PLIPA2A161), EC 3.1.1.4
   H2O + 1,2-dihexadec-9-enoyl-sn-glycerol 3-phosphate => 1-hexadec-9-enoyl-sn-glycerol 3-phosphate + H+ + Hexadecenoate (n-C16:1)  (cytosol)
   Genes: 6666666.59080.peg.4334
   MetaNetX MNXR80403

179. Lysophospholipase L1 (2-acylglycerophosphotidate, n-C16:1) (LPLIPAL1A161), EC 3.1.1.5
   1-hexadec-9-enoyl-sn-glycerol 3-phosphate + H2O => Glycerol 3-phosphate + H+ + Hexadecenoate (n-C16:1)  (cytosol)
   Genes: 6666666.59080.peg.4338
   MetaNetX MNXR80380

180. Phosphatidylserine syntase (n-C16:1) (PSSA161), EC 2.7.8.8
   CDP-1,2-dihexadec-9-enoylglycerol + L-serine => CMP + H+ + phosphatidylserine (dihexadec-9-enoyl, n-C16:1)  (cytosol)
   Genes: 6666666.59080.peg.3075
   MetaNetX MNXR69816

181. Phosphatidylserine decarboxylase (n-C16:1) (PSD161), EC 4.1.1.65
   H+ + phosphatidylserine (dihexadec-9-enoyl, n-C16:1) => CO2 + phosphatidylethanolamine (dihexadec-9enoyl, n-C16:1)  (cytosol)
   Genes: 6666666.59080.peg.4699
   MetaNetX MNXR84036

182. Phospholipase A1 (phosphatidylethanolamine, n-C16:1) (PLIPA1E161), EC 3.1.1.32
   H2O + phosphatidylethanolamine (dihexadec-9enoyl, n-C16:1) => 2-Acyl-sn-glycero-3-phosphoethanolamine (n-C16:1) + H+ + Hexadecenoate (n-C16:1)  (cytosol)
   Genes: 6666666.59080.peg.4334
   MetaNetX MNXR94247

183. Lysophospholipase L2 (2-acylglycerophosphoethanolamine, n-C16:1) (LPLIPAL2E161), EC 3.1.1.5
   2-Acyl-sn-glycero-3-phosphoethanolamine (n-C16:1) + H2O => sn-Glycero-3-phosphoethanolamine + H+ + Hexadecenoate (n-C16:1)  (cytosol)
   Genes: 6666666.59080.peg.4338
   MetaNetX MNXR94219

184. Phospholipase A2 (phosphatidylethanolamine, n-C16:1) (PLIPA2E161), EC 3.1.1.4
   H2O + phosphatidylethanolamine (dihexadec-9enoyl, n-C16:1) => 1-Acyl-sn-glycero-3-phosphoethanolamine (n-C16:1) + H+ + Hexadecenoate (n-C16:1)  (cytosol)
   Genes: 6666666.59080.peg.4334
   MetaNetX MNXR94259

185. Lysophospholipase L1 (2-acylglycerophosphoethanolamine, n-C16:1) (LPLIPAL1E161), EC 3.1.1.5
   1-Acyl-sn-glycero-3-phosphoethanolamine (n-C16:1) + H2O => sn-Glycero-3-phosphoethanolamine + H+ + Hexadecenoate (n-C16:1)  (cytosol)
   Genes: 6666666.59080.peg.4338
   MetaNetX MNXR94196

186. Phospholipase A2 (phosphatidate, n-C16:0) (PLIPA2A160), EC 3.1.1.4
   H2O + 1,2-dihexadecanoyl-sn-glycerol 3-phosphate => 1-hexadecanoyl-sn-glycerol 3-phosphate + H+ + Hexadecanoate (n-C16:0)  (cytosol)
   Genes: 6666666.59080.peg.4334
   MetaNetX MNXR83923

187. 1-hexadecanoyl-sn-glycerol 3-phosphate O-acyltransferase (n-C16:0) (AGPAT160), EC 2.3.1.51
   1-hexadecanoyl-sn-glycerol 3-phosphate + Palmitoyl-ACP (n-C16:0ACP) => acyl carrier protein + 1,2-dihexadecanoyl-sn-glycerol 3-phosphate  (cytosol)
   Genes: 6666666.59080.peg.3520
   MetaNetX MNXR81583

188. Lysophospholipase L1 (2-acylglycerophosphotidate, n-C16:0) (LPLIPAL1A160), EC 3.1.1.5
   1-hexadecanoyl-sn-glycerol 3-phosphate + H2O => Glycerol 3-phosphate + H+ + Hexadecanoate (n-C16:0)  (cytosol)
   Genes: 6666666.59080.peg.4338
   MetaNetX MNXR69334

189. Phosphatidylserine syntase (n-C16:0) (PSSA160), EC 2.7.8.8
   CDP-1,2-dihexadecanoylglycerol + L-serine => CMP + H+ + phosphatidylserine (dihexadecanoyl, n-C16:0)  (cytosol)
   Genes: 6666666.59080.peg.3075
   MetaNetX MNXR69815

190. Phosphatidylserine decarboxylase (n-C16:0) (PSD160), EC 4.1.1.65
   H+ + phosphatidylserine (dihexadecanoyl, n-C16:0) => CO2 + phosphatidylethanolamine (dihexadecanoyl, n-C16:0)  (cytosol)
   Genes: 6666666.59080.peg.4699
   MetaNetX MNXR69804

191. Phospholipase A1 (phosphatidylethanolamine, n-C16:0) (PLIPA1E160), EC 3.1.1.32
   H2O + phosphatidylethanolamine (dihexadecanoyl, n-C16:0) => 2-Acyl-sn-glycero-3-phosphoethanolamine (n-C16:0) + H+ + Hexadecanoate (n-C16:0)  (cytosol)
   Genes: 6666666.59080.peg.4334
   MetaNetX MNXR69731

192. Lysophospholipase L2 (2-acylglycerophosphoethanolamine, n-C16:0) (LPLIPAL2E160), EC 3.1.1.5
   2-Acyl-sn-glycero-3-phosphoethanolamine (n-C16:0) + H2O => sn-Glycero-3-phosphoethanolamine + H+ + Hexadecanoate (n-C16:0)  (cytosol)
   Genes: 6666666.59080.peg.4338
   MetaNetX MNXR69370

193. Phospholipase A2 (phosphatidylethanolamine, n-C16:0) (PLIPA2E160), EC 3.1.1.4
   H2O + phosphatidylethanolamine (dihexadecanoyl, n-C16:0) => 1-Acyl-sn-glycero-3-phosphoethanolamine (n-C16:0) + H+ + Hexadecanoate (n-C16:0)  (cytosol)
   Genes: 6666666.59080.peg.4334
   MetaNetX MNXR94258

194. Lysophospholipase L1 (2-acylglycerophosphoethanolamine, n-C16:0) (LPLIPAL1E160), EC 3.1.1.5
   1-Acyl-sn-glycero-3-phosphoethanolamine (n-C16:0) + H2O => sn-Glycero-3-phosphoethanolamine + H+ + Hexadecanoate (n-C16:0)  (cytosol)
   Genes: 6666666.59080.peg.4338
   MetaNetX MNXR3279

195. Phospholipase A2 (phosphatidate, n-C14:1) (PLIPA2A141), EC 3.1.1.4
   H2O + 1,2-ditetradec-7-enoyl-sn-glycerol 3-phosphate => 1-tetradec-7-enoyl-sn-glycerol 3-phosphate + H+ + tetradecenoate (n-C14:1)  (cytosol)
   Genes: 6666666.59080.peg.4334
   MetaNetX MNXR69745

196. Lysophospholipase L1 (2-acylglycerophosphotidate, n-C14:1) (LPLIPAL1A141), EC 3.1.1.5
   1-tetradec-7-enoyl-sn-glycerol 3-phosphate + H2O => Glycerol 3-phosphate + H+ + tetradecenoate (n-C14:1)  (cytosol)
   Genes: 6666666.59080.peg.4338
   MetaNetX MNXR69333

197. Phosphatidylserine syntase (n-C14:1) (PSSA141), EC 2.7.8.8
   CDP-1,2-ditetradec-7-enoylglycerol + L-serine => CMP + H+ + phosphatidylserine (ditetradec-7-enoyl, n-C14:1)  (cytosol)
   Genes: 6666666.59080.peg.3075
   MetaNetX MNXR69814

198. Phosphatidylserine decarboxylase (n-C14:1) (PSD141), EC 4.1.1.65
   H+ + phosphatidylserine (ditetradec-7-enoyl, n-C14:1) => CO2 + phosphatidylethanolamine (ditetradec-7-enoyl, n-C14:1)  (cytosol)
   Genes: 6666666.59080.peg.4699
   MetaNetX MNXR94266

199. Phospholipase A1 (phosphatidylethanolamine, n-C14:1) (PLIPA1E141), EC 3.1.1.32
   H2O + phosphatidylethanolamine (ditetradec-7-enoyl, n-C14:1) => 2-Acyl-sn-glycero-3-phosphoethanolamine (n-C14:1) + H+ + tetradecenoate (n-C14:1)  (cytosol)
   Genes: 6666666.59080.peg.4334
   MetaNetX MNXR94246

200. Lysophospholipase L2 (2-acylglycerophosphoethanolamine, n-C14:1) (LPLIPAL2E141), EC 3.1.1.5
   2-Acyl-sn-glycero-3-phosphoethanolamine (n-C14:1) + H2O => sn-Glycero-3-phosphoethanolamine + H+ + tetradecenoate (n-C14:1)  (cytosol)
   Genes: 6666666.59080.peg.4338
   MetaNetX MNXR94218

201. Phospholipase A2 (phosphatidylethanolamine, n-C14:1) (PLIPA2E141), EC 3.1.1.4
   H2O + phosphatidylethanolamine (ditetradec-7-enoyl, n-C14:1) => 1-Acyl-sn-glycero-3-phosphoethanolamine (n-C14:1) + H+ + tetradecenoate (n-C14:1)  (cytosol)
   Genes: 6666666.59080.peg.4334
   MetaNetX MNXR94257

202. Lysophospholipase L1 (2-acylglycerophosphoethanolamine, n-C14:1) (LPLIPAL1E141), EC 3.1.1.5
   1-Acyl-sn-glycero-3-phosphoethanolamine (n-C14:1) + H2O => sn-Glycero-3-phosphoethanolamine + H+ + tetradecenoate (n-C14:1)  (cytosol)
   Genes: 6666666.59080.peg.4338
   MetaNetX MNXR94195

203. Phospholipase A2 (phosphatidate, n-C12:0) (PLIPA2A120), EC 3.1.1.4
   H2O + 1,2-didodecanoyl-sn-glycerol 3-phosphate => 1-acyl-sn-glycerol 3-phosphate(2-) + laurate + H+  (cytosol)
   Genes: 6666666.59080.peg.4334
   MetaNetX MNXR69743

204. Lysophospholipase L1 (2-acylglycerophosphotidate, n-C12:0) (LPLIPAL1A120), EC 3.1.1.5
   1-acyl-sn-glycerol 3-phosphate(2-) + H2O => laurate + Glycerol 3-phosphate + H+  (cytosol)
   Genes: 6666666.59080.peg.4338
   MetaNetX MNXR3269

205. Phosphatidylserine syntase (n-C12:0) (PSSA120), EC 2.7.8.8
   CDP-1,2-didodecanoylglycerol + L-serine => CMP + H+ + phosphatidylserine (didodecanoyl, n-C12:0)  (cytosol)
   Genes: 6666666.59080.peg.3075
   MetaNetX MNXR69812

206. Phosphatidylserine decarboxylase (n-C12:0) (PSD120), EC 4.1.1.65
   H+ + phosphatidylserine (didodecanoyl, n-C12:0) => CO2 + phosphatidylethanolamine (didodecanoyl, n-C12:0)  (cytosol)
   Genes: 6666666.59080.peg.4699
   MetaNetX MNXR84034

207. Phospholipase A1 (phosphatidylethanolamine, n-C12:0) (PLIPA1E120), EC 3.1.1.32
   H2O + phosphatidylethanolamine (didodecanoyl, n-C12:0) => 2-Acyl-sn-glycero-3-phosphoethanolamine (n-C12:0) + laurate + H+  (cytosol)
   Genes: 6666666.59080.peg.4334
   MetaNetX MNXR94245

208. Lysophospholipase L2 (2-acylglycerophosphoethanolamine, n-C12:0) (LPLIPAL2E120), EC 3.1.1.5
   2-Acyl-sn-glycero-3-phosphoethanolamine (n-C12:0) + H2O => laurate + sn-Glycero-3-phosphoethanolamine + H+  (cytosol)
   Genes: 6666666.59080.peg.4338
   MetaNetX MNXR94217

209. Phospholipase A2 (phosphatidylethanolamine, n-C12:0) (PLIPA2E120), EC 3.1.1.4
   H2O + phosphatidylethanolamine (didodecanoyl, n-C12:0) => 1-Acyl-sn-glycero-3-phosphoethanolamine (n-C12:0) + laurate + H+  (cytosol)
   Genes: 6666666.59080.peg.4334
   MetaNetX MNXR94256

210. Lysophospholipase L1 (2-acylglycerophosphoethanolamine, n-C12:0) (LPLIPAL1E120), EC 3.1.1.5
   1-Acyl-sn-glycero-3-phosphoethanolamine (n-C12:0) + H2O => laurate + sn-Glycero-3-phosphoethanolamine + H+  (cytosol)
   Genes: 6666666.59080.peg.4338
   MetaNetX MNXR94194

211. Phosphatidylserine syntase (n-C14:0) (PSSA140), EC 2.7.8.8
   CDP-1,2-ditetradecanoylglycerol + L-serine => CMP + H+ + phosphatidylserine (ditetradecanoyl, n-C14:0)  (cytosol)
   Genes: 6666666.59080.peg.3075
   MetaNetX MNXR69813

212. Phosphatidylserine decarboxylase (n-C14:0) (PSD140), EC 4.1.1.65
   H+ + phosphatidylserine (ditetradecanoyl, n-C14:0) => CO2 + phosphatidylethanolamine (ditetradecanoyl, n-C14:0)  (cytosol)
   Genes: 6666666.59080.peg.4699
   MetaNetX MNXR69802

213. Phospholipase A1 (phosphatidylethanolamine, n-C14:0) (PLIPA1E140), EC 3.1.1.32
   H2O + phosphatidylethanolamine (ditetradecanoyl, n-C14:0) => 2-Acyl-sn-glycero-3-phosphoethanolamine (n-C14:0) + H+ + tetradecanoate (n-C14:0)  (cytosol)
   Genes: 6666666.59080.peg.4334
   MetaNetX MNXR4313

214. Lysophospholipase L2 (2-acylglycerophosphoethanolamine, n-C14:0) (LPLIPAL2E140), EC 3.1.1.5
   2-Acyl-sn-glycero-3-phosphoethanolamine (n-C14:0) + H2O => sn-Glycero-3-phosphoethanolamine + H+ + tetradecanoate (n-C14:0)  (cytosol)
   Genes: 6666666.59080.peg.4338
   MetaNetX MNXR3312

215. Phospholipase A2 (phosphatidylethanolamine, n-C14:0) (PLIPA2E140), EC 3.1.1.4
   H2O + phosphatidylethanolamine (ditetradecanoyl, n-C14:0) => 1-Acyl-sn-glycero-3-phosphoethanolamine (n-C14:0) + H+ + tetradecanoate (n-C14:0)  (cytosol)
   Genes: 6666666.59080.peg.4334
   MetaNetX MNXR4335

216. Lysophospholipase L1 (2-acylglycerophosphoethanolamine, n-C14:0) (LPLIPAL1E140), EC 3.1.1.5
   1-Acyl-sn-glycero-3-phosphoethanolamine (n-C14:0) + H2O => sn-Glycero-3-phosphoethanolamine + H+ + tetradecanoate (n-C14:0)  (cytosol)
   Genes: 6666666.59080.peg.4338
   MetaNetX MNXR3277

217. 6-carboxyhexanoate-CoA ligase (CHCOAL), EC 6.2.1.14
   ATP + CoA + Pimelate => AMP + Pimeloyl-CoA + Diphosphate  (cytosol)
   MetaNetX MNXR1141

218. diacylglycerol kinase (n-C12:0) (DAGK120), EC 2.7.1.107
   1,2-Diacyl-sn-glycerol (didodecanoyl, n-C12:0) + ATP => ADP + H+ + 1,2-didodecanoyl-sn-glycerol 3-phosphate  (cytosol)
   Genes: 6666666.59080.peg.4568
   MetaNetX MNXR94179

219. diacylglycerol kinase (n-C14:0) (DAGK140), EC 2.7.1.107
   1,2-Diacyl-sn-glycerol (ditetradecanoyl, n-C14:0) + ATP => ADP + H+ + 1,2-ditetradecanoyl-sn-glycerol 3-phosphate  (cytosol)
   Genes: 6666666.59080.peg.4568
   MetaNetX MNXR94180

220. diacylglycerol kinase (n-C14:1) (DAGK141), EC 2.7.1.107
   1,2-Diacyl-sn-glycerol (ditetradec-7-enoyl, n-C14:1) + ATP => ADP + H+ + 1,2-ditetradec-7-enoyl-sn-glycerol 3-phosphate  (cytosol)
   Genes: 6666666.59080.peg.4568
   MetaNetX MNXR94181

221. diacylglycerol kinase (n-C16:0) (DAGK160), EC 2.7.1.107
   1,2-Diacyl-sn-glycerol (dihexadecanoyl, n-C16:0) + ATP => ADP + H+ + 1,2-dihexadecanoyl-sn-glycerol 3-phosphate  (cytosol)
   Genes: 6666666.59080.peg.4568
   MetaNetX MNXR82117

222. diacylglycerol kinase (n-C16:1) (DAGK161), EC 2.7.1.107
   1,2-Diacyl-sn-glycerol (dihexadec-9-enoyl, n-C16:1) + ATP => ADP + H+ + 1,2-dihexadec-9-enoyl-sn-glycerol 3-phosphate  (cytosol)
   Genes: 6666666.59080.peg.4568
   MetaNetX MNXR94182

223. diacylglycerol kinase (n-C18:0) (DAGK180), EC 2.7.1.107
   1,2-Diacyl-sn-glycerol (dioctadecanoyl, n-C18:0) + ATP => ADP + H+ + 1,2-dioctadecanoyl-sn-glycerol 3-phosphate  (cytosol)
   Genes: 6666666.59080.peg.4568
   MetaNetX MNXR94183

224. diacylglycerol kinase (n-C18:1) (DAGK181), EC 2.7.1.107
   1,2-Diacyl-sn-glycerol (dioctadec-11-enoyl, n-C18:1) + ATP => ADP + H+ + 1,2-dioctadec-11-enoyl-sn-glycerol 3-phosphate  (cytosol)
   Genes: 6666666.59080.peg.4568
   MetaNetX MNXR94184

225. Glycerophosphodiester Phosphodiesterase (Glycerophosphocholine) (GPDDA1), EC 3.1.4.2, 3.1.4.46
   sn-Glycero-3-phosphocholine + H2O => Choline + Glycerol 3-phosphate + H+  (cytosol)
   Genes: 6666666.59080.peg.2690 or 6666666.59080.peg.3937
   Rhea 16064; KEGG R01030; MetaNetX MNXR100410

226. anteisoheptadecanoyl-Diacylglycerol kinase (IAHDGK), EC 2.7.1.107
   1,2-Dianteisoheptadecanoyl-sn-glycerol + ATP => ADP + H+ + 1,2-dianteisoheptadecanoyl-sn-glycerol 3-phosphate (14-methyl-hexadecanoyl, anteiso-C17)  (cytosol)
   Genes: 6666666.59080.peg.4568
   MetaNetX MNXR28711

227. anteisopentadecanoyl-Diacylglycerol kinase (IAPDGK), EC 2.7.1.107
   1,2-Dianteisopentadecanoyl-sn-glycerol + ATP => ADP + H+ + 1,2-dianteisopentadecanoyl-sn-glycerol 3-phosphate (12-methyl-tetradecanoyl, anteiso-C15)  (cytosol)
   Genes: 6666666.59080.peg.4568
   MetaNetX MNXR28714

228. isoheptadecanoyl-Diacylglycerol kinase (IHDGK), EC 2.7.1.107
   1,2-Diisoheptadecanoyl-sn-glycerol + ATP => ADP + H+ + 1,2-diisoheptadecanoyl-sn-glycerol 3-phosphate (15-methyl-hexadecanoyl, iso-C17)  (cytosol)
   Genes: 6666666.59080.peg.4568
   MetaNetX MNXR28710

229. isohexadecanoyl-Diacylglycerol kinase (IHXDGK), EC 2.7.1.107
   1,2-Diisohexadecanoyl-sn-glycerol + ATP => ADP + H+ + 1,2-diisohexadecanoyl-sn-glycerol 3-phosphate (14-methyl-pentadecanoyl, iso-C16)  (cytosol)
   Genes: 6666666.59080.peg.4568
   MetaNetX MNXR28715

230. isopentadecanoyl-Diacylglycerol kinase (IPDGK), EC 2.7.1.107
   1,2-Diisopentadecanoyl-sn-glycerol + ATP => ADP + H+ + 1,2-diisopentadecanoyl-sn-glycerol 3-phosphate (13-methyl-tetradecanoyl, iso-C15)  (cytosol)
   Genes: 6666666.59080.peg.4568
   MetaNetX MNXR28713

231. isotetradecanoyl-Diacylglycerol kinase (ITDGK), EC 2.7.1.107
   1,2-Diisotetradecanoyl-sn-glycerol + ATP => ADP + H+ + 1,2-diisotetradecanoyl-sn-glycerol 3-phosphate (12-methyl-tridecanoyl, iso-C14)  (cytosol)
   Genes: 6666666.59080.peg.4568
   MetaNetX MNXR28712

232. Lysophospholipase L2 (2-acylglycerophosphoethanolamine, n-C18:0) (LPLIPAL2E180), EC 3.1.1.5
   2-Acyl-sn-glycero-3-phosphoethanolamine (n-C18:0) + H2O => sn-Glycero-3-phosphoethanolamine + H+ + octadecanoate (n-C18:0)  (cytosol)
   Genes: 6666666.59080.peg.4338
   MetaNetX MNXR69371